Glutathione metabolism - Streptomyces sp. SAT1
KEGG pathway strt00480
Organism: Streptomyces sp. SAT1 (Prokaryotes > Bacteria > Actinomycetota > Streptomyces)
Genes are placed on KEGG's reference pathway by orthology. The organism may not use every step.
Class: Metabolism > Metabolism of other amino acids

## Reactions
* L-Glutamate => gamma-L-Glutamyl-L-cysteine. ATP + L-Glutamate + L-Cysteine <=> ADP + Orthophosphate + gamma-L-Glutamyl-L-cysteine (R00894, EC 6.3.2.2). Catalysed by glutamate---cysteine ligase: A8713_28680; glutamate---cysteine ligase / carboxylate-amine ligase: A8713_02025, A8713_02385.
* 5-Oxoproline => L-Glutamate. ATP + 5-Oxoproline + 2 H2O <=> ADP + Orthophosphate + L-Glutamate (R00251, EC 3.5.2.9). Catalysed by 5-oxoprolinase (ATP-hydrolysing) subunit A: A8713_01465.
* Glutathione => Glutathione disulfide. Hydrogen peroxide + 2 Glutathione <=> Glutathione disulfide + 2 H2O (R00274, EC 1.11.1.9). Catalysed by glutathione peroxidase: A8713_13295.
* Glutathione => Cys-Gly + L-Glutamate. Glutathione + H2O <=> Cys-Gly + L-Glutamate (R00494, EC 3.4.19.13). Catalysed by gamma-glutamyltranspeptidase / glutathione hydrolase: A8713_26200, A8713_26280.
* Cys-Gly => Glycine + L-Cysteine. Cys-Gly + H2O <=> L-Cysteine + Glycine (R00899, EC 3.4.11.1, 3.4.11.2). Catalysed by leucyl aminopeptidase: A8713_08330; aminopeptidase N: A8713_07530, A8713_10440, A8713_10475.
* Glutathione + L-Amino acid => (5-L-Glutamyl)-L-amino acid + Cys-Gly. Glutathione + L-Amino acid <=> Cys-Gly + (5-L-Glutamyl)-L-amino acid (R01262, EC 2.3.2.2). Catalysed by gamma-glutamyltranspeptidase / glutathione hydrolase: A8713_26200, A8713_26280.
* R-S-Glutathione => R-S-Cysteinylglycine + L-Glutamate. R-S-Glutathione + H2O <=> R-S-Cysteinylglycine + L-Glutamate (R03916, EC 2.3.2.2). Catalysed by gamma-glutamyltranspeptidase / glutathione hydrolase: A8713_26200, A8713_26280.
* R-S-Cysteinylglycine => S-Substituted L-cysteine + Glycine. R-S-Cysteinylglycine + H2O <=> S-Substituted L-cysteine + Glycine (R04951, EC 3.4.11.1, 3.4.11.2). Catalysed by leucyl aminopeptidase: A8713_08330; aminopeptidase N: A8713_07530, A8713_10440, A8713_10475.
* NADP+ => NADPH. Isocitrate + NADP+ <=> 2-Oxoglutarate + CO2 + NADPH + H+ (R00267, EC 1.1.1.42). Catalysed by isocitrate dehydrogenase: A8713_28155.
* NADP+ => NADPH. 6-Phospho-D-gluconate + NADP+ <=> D-Ribulose 5-phosphate + CO2 + NADPH + H+ (R01528, EC 1.1.1.44). Catalysed by 6-phosphogluconate dehydrogenase: A8713_15755, A8713_26875, A8713_28350.
* NADP+ => NADPH. beta-D-Glucose 6-phosphate + NADP+ <=> D-Glucono-1,5-lactone 6-phosphate + NADPH + H+ (R02736, EC 1.1.1.363, 1.1.1.49). Catalysed by glucose-6-phosphate 1-dehydrogenase: A8713_07155, A8713_26890.
* L-Ornithine => Putrescine. L-Ornithine <=> Putrescine + CO2 (R00670, EC 4.1.1.17). Catalysed by ornithine decarboxylase: A8713_01780.
* Putrescine => Spermidine. S-Adenosylmethioninamine + Putrescine <=> 5'-Methylthioadenosine + Spermidine (R01920, EC 2.5.1.16). Catalysed by spermidine synthase: A8713_16740.
* Cadaverine => Aminopropylcadaverine. S-Adenosylmethioninamine + Cadaverine <=> 5'-Methylthioadenosine + Aminopropylcadaverine (R08359, EC 2.5.1.16). Catalysed by spermidine synthase: A8713_16740.

## Compounds on the reference map, across all species
NADPH; NADP+; Acetyl-CoA; L-Glutamate; Glycine; Glutathione; Ascorbate; L-Ornithine; L-Cysteine; Glutathione disulfide; Putrescine; L-Amino acid; Spermidine; gamma-L-Glutamyl-L-cysteine; Spermine; RX; Cys-Gly; Cadaverine; 5-Oxoproline; Trypanothione; R-S-Glutathione; Trypanothione disulfide; Bis-gamma-glutamylcystine; (5-L-Glutamyl)-L-amino acid; Dehydroascorbate; S-Substituted L-cysteine; S-Substituted N-acetyl-L-cysteine; R-S-Cysteinylglycine; Glutathionylspermidine; Glutathionylspermine; Bis(glutathionyl)spermine; Bis(glutathionyl)spermine disulfide; Aminopropylcadaverine; Glutathionylaminopropylcadaverine; Homotrypanothione; Homotrypanothione disulfide; Tryparedoxin; Tryparedoxin disulfide

## Related pathways
* Arginine biosynthesis; Alanine, aspartate and glutamate metabolism; Cysteine and methionine metabolism; Taurine and hypotaurine metabolism; Cyanoamino acid metabolism
